One subsystem of The Consensus Genome-Scale Metabolic Model of Yeast (hongzhonglu/digital_cell_course), a genome-scale metabolic model of Saccharomyces cerevisiae S288C: 28 reactions and 1 gene.

reaction | equation | compartment | EC | gene rule | PMID
4-hydroxy-2-oxoglutarate transport | 4-hydroxy-2-oxoglutarate [cytoplasm] <-> 4-hydroxy-2-oxoglutarate [peroxisome] | several | - | - | -
acetylcarnitine transport | O-acetylcarnitine [peroxisome] -> O-acetylcarnitine [cytoplasm] | several | - | - | -
AKG transporter, peroxisome | 2-oxoglutarate [cytoplasm] <-> 2-oxoglutarate [peroxisome] | several | - | - | -
aspartate-glutamate transporter | L-aspartate [cytoplasm] + L-glutamate [peroxisome] <-> L-aspartate [peroxisome] + L-glutamate [cytoplasm] | several | - | - | -
carnitine transport | (R)-carnitine [cytoplasm] -> (R)-carnitine [peroxisome] | several | - | - | -
carnitine-acetylcarnitine carrier | (R)-carnitine [cytoplasm] + O-acetylcarnitine [peroxisome] -> (R)-carnitine [peroxisome] + O-acetylcarnitine [cytoplasm] | several | - | - | -
CO2 transport | CO2 [cytoplasm] <-> CO2 [peroxisome] | several | - | - | -
coenzyme A transport | CoA [peroxisome] <-> CoA [cytoplasm] | several | - | - | -
diphosphate transport | diphosphate [cytoplasm] <-> diphosphate [peroxisome] | several | - | - | -
fatty acid transport | decanoate [cytoplasm] <-> decanoate [peroxisome] | several | - | FAT1 [YBR041W] | -
fatty acid transport | palmitoleate [cytoplasm] <-> palmitoleate [peroxisome] | several | - | FAT1 [YBR041W] | -
fatty acid transport | octanoate [cytoplasm] <-> octanoate [peroxisome] | several | - | - | -
glyoxylate transport | glyoxylate [cytoplasm] <-> glyoxylate [peroxisome] | several | - | - | -
H+ diffusion | H+ [cytoplasm] <-> H+ [peroxisome] | several | - | - | -
L-erythro-4-hydroxyglutamate transport | erythro-4-hydroxy-L-glutamic acid [cytoplasm] <-> erythro-4-hydroxy-L-glutamic acid [peroxisome] | several | - | - | -
NMN transport | NMN [cytoplasm] <-> NMN [peroxisome] | several | - | - | -
O2 transport | oxygen [cytoplasm] <-> oxygen [peroxisome] | several | - | - | -
oxidized thioredoxin transport | TRX1 disulphide [cytoplasm] <-> TRX1 disulphide [peroxisome] | several | - | - | -
reduced thioredoxin transport | TRX1 [cytoplasm] <-> TRX1 [peroxisome] | several | - | - | -
tyrosine transport | L-tyrosine [cytoplasm] <-> L-tyrosine [peroxisome] | several | - | - | -
water diffusion | H2O [cytoplasm] <-> H2O [peroxisome] | several | - | - | -
butyrate (n-C4:0) transport, cytoplasm-peroxisome | butyrate [cytoplasm] <-> butyrate [peroxisome] | several | - | - | -
hexanoate (n-C6:0) transport, cytoplasm-peroxisome | hexanoate [cytoplasm] <-> hexanoate [peroxisome] | several | - | - | -
3-(4-hydroxyphenyl)pyruvate transport | 3-(4-hydroxyphenyl)pyruvate [cytoplasm] + H+ [cytoplasm] <-> 3-(4-hydroxyphenyl)pyruvate [peroxisome] + H+ [peroxisome] | several | - | - | -
propionate transport, cytosol | propionate [peroxisome] <-> propionate [cytoplasm] | several | - | - | -
citrate/isocitrate antiport | citrate [cytoplasm] + isocitrate [peroxisome] <-> citrate [peroxisome] + isocitrate [cytoplasm] | several | - | - | -
citrate/malate antiport | (S)-malate [cytoplasm] + citrate [peroxisome] <-> (S)-malate [peroxisome] + citrate [cytoplasm] | several | - | - | -
malate/oxaloacetate shuttle | (S)-malate [peroxisome] + oxaloacetate [cytoplasm] <-> (S)-malate [cytoplasm] + oxaloacetate [peroxisome] | several | - | - | -

Subsystem: Transport [c, p]